Cardiolipin Biosynthesis CL(10:0/10:0/15:0/25:1(9Z)) (SMP0002733, PW003531)

Organism: Saccharomyces cerevisiae
Category: Metabolic

Description
The biosynthesis of cardiolipin (CL) begins in the endoplasmic reticulum. Glycerone phosphate interacts with an NADPH resulting in the release of NADP and glycerol 3-phosphate. Glycerol 3-phosphate reacts with glycerol-3-phosphate O-acyltransferase resulting in the release of 1-acyl-sn-glycerol 3-phosphate (lysophosphatidic acid or LysoPA). The resulting compound reacts with an acyl-CoA via lysophosphatidate acyltransferase, resulting in the release of a phosphatidic acid (PA or 1,2-diacyl-sn-glycerol 3-phosphate). Phosphatidic acid is transported to the mitochondrial outer membrane. Once in, it gets transported into the mitochondrial inner membrane. The phosphatidic acid reacts with cytidine triphosphate through a phosphatidate cytidyltransferase resulting in the release of a CDP-diacylglycerol (CDP-DG). The resulting compound reacts with a glycerol 3-phosphate through a CDP-diacylglycerol-glycerol-3-phosphate 3-phosphatidyltransferase resulting in the release of cytidine monophosphate and phosphatidylglycerophosphate (PGP). PGP reacts with phosphatidylglycerophosphatase GEP4 resulting in the release of phosphatidylglycerol (PG). PG reacts with a CDP-DG through a cardiolipin synthase resulting in the release of CL and cytidine monophosphate. Cardiolipin remodelling begins with the removal of an acyl chain to form 1-monolysocardiolipin (1-MLCL) via the lipase Cld1p. This is followed by the enzyme Taz1p transferring an acyl chain from a phospholipid (e.g. phosphatidylcholine) to reform cardiolipin.

Reactions and transport
1. Hydrogen Ion + Glycerone phosphate + NADPH => NADP + Glycerol 3-phosphate
2. (2E)-Hexadecenoyl-CoA + Glycerol 3-phosphate => Coenzyme A + 1-palmitoylglycerol 3-phosphate; enzyme: Glycerol-3-phosphate O-acyltransferase (GPT2, SCT1)
3. Palmityl-CoA + 1-palmitoylglycerol 3-phosphate => Coenzyme A + PA(10:0/10:0); enzyme: oleoyl-CoA: lysophosphatidate acyltransferase (LOA1, ALE1, TGL4, SLC1, TGL5)
4. Transport: PA(10:0/10:0) [Mitochondrial Outer Membrane] => PA(10:0/10:0) [Inner Membrane]; transporter: Ups1/Mdm35p heterodimer (UPS1, MDM35)
5. Transport: PA(10:0/10:0) [Endoplasmic Reticulum] => PA(10:0/10:0) [Mitochondrial Outer Membrane]; transporter: ERMES COMPLEX (MMM1, MDM12, MDM10, MDM34)
6. Cytidine triphosphate + Hydrogen Ion + PA(10:0/10:0) => CDP-DG(10:0/10:0) + Pyrophosphate; enzyme: Phosphatidate cytidylyltransferase (CDS1, TAM41); EC 2.7.7.41
7. CDP-DG(10:0/10:0) + Glycerol 3-phosphate => Cytidine monophosphate + PGP(10:0/10:0) + Hydrogen Ion; enzyme: CDP-diacylglycerol--glycerol-3-phosphate 3-phosphatidyltransferase (PGS1); EC 2.7.8.5
8. PGP(10:0/10:0) + Water => PG(10:0/10:0) + Phosphate; enzyme: Phosphatidylglycerophosphatase GEP4, mitochondrial (GEP4); EC 3.1.3.27
9. PG(10:0/10:0) + CDP-DG(15:0/25:1(9Z)) => Cytidine monophosphate + CL(10:0/10:0/15:0/25:1(9Z)) + Hydrogen Ion; enzyme: Cardiolipin synthase (CMP-forming) (CRD1); EC 2.7.8.41
10. CL(10:0/10:0/15:0/25:1(9Z)) => CL(10:0/10:0/15:0/25:1(9Z)) (the change is not specified)
11. CL(10:0/10:0/15:0/25:1(9Z)) => 1-MLCL(0:0/16:0/16:0/16:0); enzyme: lipase Cldp1 (CENPK1137D_3078)
12. 1-MLCL(0:0/16:0/16:0/16:0) => 2-MLCL(16:0/16:0/16:0/0:0)
13. 2-MLCL(16:0/16:0/16:0/0:0) => 2-MLCL(16:0/16:0/16:0/0:0) (the change is not specified)
14. 2-MLCL(16:0/16:0/16:0/0:0) => CL(10:0/10:0/15:0/25:1(9Z)); enzyme: transacylase Taz1p (CENPK1137D_1833)

Proteins
Glycerol-3-phosphate O-acyltransferase 2 (GPT2, P36148); Glycerol-3-phosphate O-acyltransferase 1 (SCT1, P32784); acyl-CoA:lyso-phospholipid acyltransferase (ALE1, Q08548); Probable 1-acyl-sn-glycerol-3-phosphate acyltransferase (SLC1, P33333); Lipase 4 (TGL4, P36165); Lysophosphatidic acid:oleoyl-CoA acyltransferase 1 (LOA1, Q06508); Lipase 5 (TGL5, Q12043); CDP-diacylglycerol--glycerol-3-phosphate 3-phosphatidyltransferase (PGS1, P25578); Phosphatidate cytidylyltransferase, mitochondrial (TAM41, P53230); Phosphatidylglycerophosphatase GEP4, mitochondrial (GEP4, P38812); Protein UPS1, mitochondrial (UPS1, Q05776); Mitochondrial distribution and morphology protein 34 (MDM34, P53083); Phosphatidate cytidylyltransferase (CDS1, P38221); Mitochondrial distribution and morphology protein 35 (MDM35, O60200); Maintenance of mitochondrial morphology protein 1 (MMM1, P41800); Mitochondrial distribution and morphology protein 10 (MDM10, P18409); Mitochondrial distribution and morphology protein 12 (MDM12, Q92328); Cardiolipin synthase (CMP-forming) (CRD1, Q07560); lipase Cldp1 (CENPK1137D_3078, N1P9W4); transacylase Taz1p (CENPK1137D_1833, N1NWI7)

Metabolites
(2E)-Hexadecenoyl-CoA; 1-MLCL(0:0/16:0/16:0/16:0); 1-palmitoylglycerol 3-phosphate; 2-MLCL(16:0/16:0/16:0/0:0); CDP-DG(10:0/10:0); CDP-DG(15:0/25:1(9Z)); CL(10:0/10:0/15:0/25:1(9Z)); Coenzyme A; Cytidine monophosphate; Cytidine triphosphate; Glycerol 3-phosphate; Glycerone phosphate; Hydrogen Ion; NADP; NADPH; PA(10:0/10:0); PG(10:0/10:0); PGP(10:0/10:0); Palmityl-CoA; Phosphate; Pyrophosphate; Water